A KEGG organism pathway
Organism: Phycodurus eques (leafy seadragon) (Eukaryotes > Animals > Fishes > other Teleostei)
Genes are placed on KEGG's reference pathway by orthology. The organism may not use every step.

## Reaction sequence 1
1) Glycerone phosphate <=> D-Glyceraldehyde 3-phosphate. D-Glyceraldehyde 3-phosphate <=> Glycerone phosphate (R01015, EC 5.3.1.1). Catalysed by triosephosphate isomerase (TIM): tpi1b (133401412).
2) D-Glyceraldehyde 3-phosphate <=> 3-Phospho-D-glyceroyl phosphate. D-Glyceraldehyde 3-phosphate + Orthophosphate + NAD+ <=> 3-Phospho-D-glyceroyl phosphate + NADH + H+ (R01061, EC 1.2.1.12). Catalysed by glyceraldehyde 3-phosphate dehydrogenase (phosphorylating): gapdh (133401435).
3) 3-Phospho-D-glyceroyl phosphate <=> 3-Phospho-D-glycerate. ATP + 3-Phospho-D-glycerate <=> ADP + 3-Phospho-D-glyceroyl phosphate (R01512, EC 2.7.2.3). Catalysed by phosphoglycerate kinase: pgk1 (133415714).
4) 3-Phospho-D-glycerate <=> 2-Phospho-D-glycerate. 2-Phospho-D-glycerate <=> 3-Phospho-D-glycerate (R01518, EC 5.4.2.11). Catalysed by 2,3-bisphosphoglycerate-dependent phosphoglycerate mutase: pgam1b (133403867), 133409591, pgam2 (133414161).
5) 2-Phospho-D-glycerate <=> Phosphoenolpyruvate. 2-Phospho-D-glycerate <=> Phosphoenolpyruvate + H2O (R00658, EC 4.2.1.11). Catalysed by enolase 1/2/3: 133395786, eno3 (133397832), eno1a (133400325), 133401420, eno1b (133408971); enolase 4: eno4 (133409506).
6) Phosphoenolpyruvate => Pyruvate. ATP + Pyruvate <=> ADP + Phosphoenolpyruvate (R00200, EC 2.7.1.40). Catalysed by pyruvate kinase: pkma (133397599), pklr (133401342), 133402450.

## Reaction sequence 2
1) Ammonia => Carbamoyl phosphate. 2 ATP + Ammonia + CO2 + H2O <=> 2 ADP + Orthophosphate + Carbamoyl phosphate (R00149, EC 6.3.4.16). Catalysed by carbamoyl-phosphate synthase (ammonia): cps1 (133410390).
2) Carbamoyl phosphate + L-Ornithine => L-Citrulline. Carbamoyl phosphate + L-Ornithine <=> Orthophosphate + L-Citrulline (R01398, EC 2.1.3.3). Catalysed by ornithine carbamoyltransferase: otc (133411103).
3) L-Citrulline + L-Aspartate => N-(L-Arginino)succinate. ATP + L-Citrulline + L-Aspartate <=> AMP + Diphosphate + N-(L-Arginino)succinate (R01954, EC 6.3.4.5). Catalysed by argininosuccinate synthase: ass1 (133413696).
4) N-(L-Arginino)succinate => L-Arginine + Fumarate. N-(L-Arginino)succinate <=> Fumarate + L-Arginine (R01086, EC 4.3.2.1). Catalysed by argininosuccinate lyase: asl (133416046).
5) L-Arginine => L-Ornithine + Urea. L-Arginine + H2O <=> L-Ornithine + Urea (R00551, EC 3.5.3.1). Catalysed by arginase: arg2 (133412722), arg1 (133417664).

## Reaction sequence 3
1) D-Fructose 6-phosphate + D-Glyceraldehyde 3-phosphate <=> D-Erythrose 4-phosphate + D-Xylulose 5-phosphate (R01067, EC 2.2.1.1). Catalysed by transketolase: 133399539, tkta (133409122), tktb (133413182).
2) D-Erythrose 4-phosphate + D-Fructose 6-phosphate <=> Sedoheptulose 7-phosphate + D-Glyceraldehyde 3-phosphate. Sedoheptulose 7-phosphate + D-Glyceraldehyde 3-phosphate <=> D-Erythrose 4-phosphate + D-Fructose 6-phosphate (R08575, EC 2.2.1.2). Catalysed by transaldolase: taldo1 (133399133).
3) Sedoheptulose 7-phosphate + D-Glyceraldehyde 3-phosphate <=> D-Ribose 5-phosphate + D-Xylulose 5-phosphate (R01641, EC 2.2.1.1). Catalysed by transketolase: 133399539, tkta, tktb.
4) D-Xylulose 5-phosphate <=> D-Ribulose 5-phosphate. D-Ribulose 5-phosphate <=> D-Xylulose 5-phosphate (R01529, EC 5.1.3.1). Catalysed by ribulose-phosphate 3-epimerase: rpe (133410697).
5) D-Ribulose 5-phosphate <=> D-Ribose 5-phosphate. D-Ribose 5-phosphate <=> D-Ribulose 5-phosphate (R01056, EC 5.3.1.6). Catalysed by ribose 5-phosphate isomerase A: rpia (133412641).

## Reaction sequence 4
1) Oxaloacetate + Acetyl-CoA => Citrate. Citrate + CoA <=> Acetyl-CoA + H2O + Oxaloacetate (R00351, EC 2.3.3.1). Catalysed by citrate synthase: cs (133407603).
2) Citrate => Isocitrate. Citrate <=> cis-Aconitate + H2O (R01325, EC 4.2.1.3). Catalysed by aconitate hydratase: aco1 (133397988), 133415240, aco2 (133418253). Then: Isocitrate <=> cis-Aconitate + H2O (R01900, EC 4.2.1.3). Catalysed by aconitate hydratase: aco1, 133415240, aco2. Alternatively: Citrate <=> Isocitrate (R01324, EC 4.2.1.3). Catalysed by aconitate hydratase: aco1, 133415240, aco2.
3) Isocitrate => 2-Oxoglutarate. Isocitrate + NADP+ <=> Oxalosuccinate + NADPH + H+ (R01899, EC 1.1.1.42). Catalysed by isocitrate dehydrogenase: idh2 (133403159), idh1 (133410485). Then: Oxalosuccinate <=> 2-Oxoglutarate + CO2 (R00268, EC 1.1.1.42). Catalysed by isocitrate dehydrogenase: idh2, idh1. Alternatively: Isocitrate + NADP+ <=> 2-Oxoglutarate + CO2 + NADPH + H+ (R00267, EC 1.1.1.42). Catalysed by isocitrate dehydrogenase: idh2, idh1. Alternatively: Isocitrate + NAD+ <=> 2-Oxoglutarate + CO2 + NADH + H+ (R00709, EC 1.1.1.41). Catalysed by isocitrate dehydrogenase (NAD+): 133400660, idh3a (133402331), idh3g (133402499), idh3b (133408945).

## Reaction sequence 5
1) 3-Phospho-D-glycerate <=> 3-Phosphonooxypyruvate. 3-Phospho-D-glycerate + NAD+ <=> 3-Phosphonooxypyruvate + NADH + H+ (R01513, EC 1.1.1.95). Catalysed by D-3-phosphoglycerate dehydrogenase / 2-oxoglutarate reductase: phgdh (133410521).
2) 3-Phosphonooxypyruvate <=> O-Phospho-L-serine. O-Phospho-L-serine + 2-Oxoglutarate <=> 3-Phosphonooxypyruvate + L-Glutamate (R04173, EC 2.6.1.52). Catalysed by phosphoserine aminotransferase: psat1 (133400614).
3) O-Phospho-L-serine => L-Serine. O-Phospho-L-serine + H2O <=> L-Serine + Orthophosphate (R00582, EC 3.1.3.3). Catalysed by phosphoserine phosphatase: psph (133404932).

## Reaction sequence 6
1) L-Glutamate => L-Glutamyl 5-phosphate. ATP + L-Glutamate <=> ADP + L-Glutamyl 5-phosphate (R00239, EC 2.7.2.11). Catalysed by delta-1-pyrroline-5-carboxylate synthetase: aldh18a1 (133409612).
2) L-Glutamyl 5-phosphate => L-Glutamate 5-semialdehyde. L-Glutamate 5-semialdehyde + Orthophosphate + NADP+ <=> L-Glutamyl 5-phosphate + NADPH + H+ (R03313, EC 1.2.1.41). Catalysed by delta-1-pyrroline-5-carboxylate synthetase: aldh18a1.
3) L-Glutamate 5-semialdehyde => (S)-1-Pyrroline-5-carboxylate. L-Glutamate 5-semialdehyde <=> (S)-1-Pyrroline-5-carboxylate + H2O (R03314). Non-enzymatic.
4) (S)-1-Pyrroline-5-carboxylate => L-Proline. L-Proline + NADP+ <=> (S)-1-Pyrroline-5-carboxylate + NADPH + H+ (R01251, EC 1.5.1.2). Catalysed by pyrroline-5-carboxylate reductase: pycr1b (133404579), pycr3 (133406053), 133415088.

## Reaction sequence 7
1) L-Serine + L-Homocysteine => L-Cystathionine. L-Serine + L-Homocysteine <=> L-Cystathionine + H2O (R01290, EC 4.2.1.22). Catalysed by cystathionine beta-synthase: cbsa (133412330).
2) L-Cystathionine => L-Cysteine. L-Cystathionine + H2O <=> L-Cysteine + Ammonia + 2-Oxobutanoate (R01001, EC 4.4.1.1). Catalysed by cystathionine gamma-lyase: 133406225.

## Further reactions
* 3-Methyl-2-oxobutanoic acid <=> L-Valine. L-Valine + 2-Oxoglutarate <=> 3-Methyl-2-oxobutanoic acid + L-Glutamate (R01214, EC 2.6.1.42). Catalysed by branched-chain amino acid aminotransferase: bcat2 (133414421).
* (S)-3-Methyl-2-oxopentanoic acid <=> L-Isoleucine. L-Isoleucine + 2-Oxoglutarate <=> (S)-3-Methyl-2-oxopentanoic acid + L-Glutamate (R02199, EC 2.6.1.42). Catalysed by branched-chain amino acid aminotransferase: bcat2.
* L-Homocysteine => L-Methionine. 5-Methyltetrahydrofolate + L-Homocysteine <=> Tetrahydrofolate + L-Methionine (R00946, EC 2.1.1.13). Catalysed by 5-methyltetrahydrofolate--homocysteine methyltransferase: mtr (133417544).
* L-Threonine => 2-Oxobutanoate. L-Threonine <=> 2-Oxobutanoate + Ammonia (R00996, EC 4.3.1.19). Catalysed by threonine dehydratase: 133409386.
* L-Methionine => S-Adenosyl-L-methionine. Orthophosphate + Diphosphate + S-Adenosyl-L-methionine <=> ATP + L-Methionine + H2O (R00177, EC 2.5.1.6). Catalysed by S-adenosylmethionine synthetase: mat2ab (133399754), mat1a (133409661), mat2aa (133414015), mat2b (133416016).
* N-Acetylornithine => L-Ornithine. N-Acetylornithine + H2O <=> Acetate + L-Ornithine (R00669, EC 3.5.1.14). Catalysed by aminoacylase: 133408646.
* D-Fructose 6-phosphate <=> D-Fructose 1,6-bisphosphate. ATP + D-Fructose 6-phosphate <=> ADP + D-Fructose 1,6-bisphosphate (R00756, EC 2.7.1.11). Catalysed by 6-phosphofructokinase 1: pfkpa (133396234), pfkmb (133408330), pfkla (133410358), pfkpb (133411213), pfkma (133411221).
* D-Fructose 1,6-bisphosphate <=> D-Glyceraldehyde 3-phosphate. D-Fructose 1,6-bisphosphate <=> Glycerone phosphate + D-Glyceraldehyde 3-phosphate (R01068, EC 4.1.2.13). Catalysed by fructose-bisphosphate aldolase, class I: aldoca (133404879), aldob (133407317), 133414350, aldocb (133415785), aldoab (133418002).
* Phenylpyruvate => L-Phenylalanine. L-Phenylalanine + 2-Oxoglutarate <=> Phenylpyruvate + L-Glutamate (R00694, EC 2.6.1.1). Catalysed by aspartate aminotransferase, cytoplasmic: 133404425, got1 (133409615); aspartate aminotransferase, mitochondrial: 133396154.
* 3-(4-Hydroxyphenyl)pyruvate => L-Tyrosine. L-Tyrosine + 2-Oxoglutarate <=> 3-(4-Hydroxyphenyl)pyruvate + L-Glutamate (R00734, EC 2.6.1.1). Catalysed by aspartate aminotransferase, cytoplasmic: 133404425, got1; aspartate aminotransferase, mitochondrial: 133396154.
* D-Ribose 5-phosphate => 5-Phospho-alpha-D-ribose 1-diphosphate. ATP + D-Ribose 5-phosphate <=> AMP + 5-Phospho-alpha-D-ribose 1-diphosphate (R01049, EC 2.7.6.1). Catalysed by ribose-phosphate pyrophosphokinase: prps1b (133407662), 133412410.
* L-Histidinol phosphate => L-Histidinol. L-Histidinol phosphate + H2O <=> L-Histidinol + Orthophosphate (R03013, EC 3.1.3.15). Catalysed by histidinol-phosphatase: 133412454.
* Pyruvate => Oxaloacetate. ATP + Pyruvate + HCO3- <=> ADP + Orthophosphate + Oxaloacetate (R00344, EC 6.4.1.1). Catalysed by pyruvate carboxylase: 133397808.
* L-Aspartate <=> Oxaloacetate. L-Aspartate + 2-Oxoglutarate <=> Oxaloacetate + L-Glutamate (R00355, EC 2.6.1.1). Catalysed by aspartate aminotransferase, cytoplasmic: 133404425, got1; aspartate aminotransferase, mitochondrial: 133396154.
* L-Aspartate => L-Asparagine. ATP + L-Aspartate + L-Glutamine + H2O <=> AMP + Diphosphate + L-Asparagine + L-Glutamate (R00578, EC 6.3.5.4). Catalysed by asparagine synthase (glutamine-hydrolysing): asns (133395724).
* L-Glutamate => L-Glutamine. ATP + L-Glutamate + Ammonia <=> ADP + Orthophosphate + L-Glutamine (R00253, EC 6.3.1.2). Catalysed by glutamine synthetase: 133405913, 133411440, 133413957.
* L-Threonine <=> Glycine. L-Threonine <=> Glycine + Acetaldehyde (R00751, EC 4.1.2.48). Catalysed by threonine aldolase: tha1 (133418045).
* Glycine <=> L-Serine. 5,10-Methylenetetrahydrofolate + Glycine + H2O <=> Tetrahydrofolate + L-Serine (R00945, EC 2.1.2.1). Catalysed by glycine hydroxymethyltransferase: shmt2 (133409173), 133414857, 133415292.
* L-Serine => Pyruvate. L-Serine <=> Pyruvate + Ammonia (R00220, EC 4.3.1.19). Catalysed by threonine dehydratase: 133409386.
* 2-Oxoglutarate <=> L-Glutamate. L-Alanine + 2-Oxoglutarate <=> Pyruvate + L-Glutamate (R00258, EC 2.6.1.2). Catalysed by alanine transaminase: 133396353, gpt (133411418), 133412017.
* (S)-1-Pyrroline-5-carboxylate => L-Proline. L-Proline + NAD+ <=> (S)-1-Pyrroline-5-carboxylate + NADH + H+ (R01248, EC 1.5.1.2). Catalysed by pyrroline-5-carboxylate reductase: pycr1b, pycr3, 133415088.
* L-Phenylalanine => L-Tyrosine. Tetrahydrobiopterin + L-Phenylalanine + Oxygen <=> Dihydrobiopterin + L-Tyrosine + H2O (R01795, EC 1.14.16.1). Catalysed by phenylalanine-4-hydroxylase: pah (133397166).
* L-Leucine <=> 4-Methyl-2-oxopentanoate. L-Leucine + 2-Oxoglutarate <=> 4-Methyl-2-oxopentanoate + L-Glutamate (R01090, EC 2.6.1.42). Catalysed by branched-chain amino acid aminotransferase: bcat2.

This pathway is Biosynthesis of amino acids - Phycodurus eques (leafy seadragon).
KEGG pathway pee01230
Class: Pathway map

## Modules complete in this genome
* Serine biosynthesis, glycerate-3P => serine (M00020)
* Urea cycle (M00029)
* Cysteine biosynthesis, homocysteine + serine => cysteine (M00338)
* Citrate cycle, first carbon oxidation, oxaloacetate => 2-oxoglutarate (M00010)
* Glycolysis, core module involving three-carbon compounds (M00002)
* PRPP biosynthesis, ribose-5P => PRPP (M00005)
* Pentose phosphate pathway, non-oxidative phase, fructose-6P => ribose-5P (M00007)
* Proline biosynthesis, glutamate => proline (M00015)
* Arginine biosynthesis, ornithine => arginine (M00844)
